De Novo Triacylglycerol Biosynthesis TG(18:2(9Z,12Z)/18:4(6Z,9Z,12Z,15Z)/24:0) (SMP0066702, PW067712)

Organism: Mus musculus
Category: Metabolite Pathway / Metabolic

Summary:
A triglyceride (TG, triacylglycerol, TAG, or triacylglyceride) is an ester derived from glycerol and three fatty acids. Triglycerides are the main constituents of body fat in humans and other animals, as well as vegetable fat. They are also present in the blood to enable the bidirectional transference of adipose fat and blood glucose from the liver, and are a major component of human skin oils (Wikipedia). De novo biosynthesis of triglycerides is also known as the phosphatidic acid pathway, and it is mainly associated with the liver and adipose tissue. All membrane-localized enzymes are coloured dark green in the image. First, dihydroxyacetone phosphate (or glycerone phosphate) from glycolysis is used by the cytosolic enzyme glycerol-3-phosphate dehydrogenase [NAD(+)] to synthesize sn-glycerol 3-phosphate. Second, the mitochondrial outer membrane enzyme glycerol-3-phosphate acyltransferase esterifies an acyl-group to the sn-1 position of sn-glycerol 3-phosphate to form 1-acyl-sn-glycerol 3-phosphate (lysophosphatidic acid or LPA). The next three steps are localized to the endoplasmic reticulum membrane. The enzyme 1-acyl-sn-glycerol-3-phosphate acyltransferase converts LPA into phosphatidic acid (1,2-diacyl-sn-glycerol 3-phosphate) by esterifying an acyl-group to the sn-2 position of the glycerol backbone. Next, magnesium-dependent phosphatidate phosphatase catalyzes the conversion of phosphatidic acid into diacylglycerol. Last, the enzyme diacylglycerol O-acyltransferase synthesizes triacylglycerol from diacylglycerol and a fatty acyl-CoA.

Steps:
1. NADH + Dihydroxyacetone phosphate + Hydrogen Ion => NAD + Glycerol 3-phosphate; catalyst: Glycerol-3-phosphate dehydrogenase [NAD(+)], cytoplasmic (Gpd1)
2. Linoleoyl-CoA + Glycerol 3-phosphate => Coenzyme A + LPA(18:2(9Z,12Z)/0:0); catalyst: Glycerol-3-phosphate acyltransferase 1, mitochondrial (Gpam)
3. Transport: LPA(18:2(9Z,12Z)/0:0) [Mitochondrial Outer Membrane] => LPA(18:2(9Z,12Z)/0:0) [Endoplasmic Reticulum Membrane]
4. LPA(18:2(9Z,12Z)/0:0) + Stearidonoyl-CoA => Coenzyme A + PA(18:2(9Z,12Z)/18:4(6Z,9Z,12Z,15Z)); catalyst: 1-acyl-sn-glycerol-3-phosphate acyltransferase beta (Agpat2)
5. Water + PA(18:2(9Z,12Z)/18:4(6Z,9Z,12Z,15Z)) => DG(18:2(9Z,12Z)/18:4(6Z,9Z,12Z,15Z)/0:0) + Phosphate; catalyst: Phosphatidate phosphatase LPIN1 (Lpin1)
6. Tetracosanoyl-CoA + DG(18:2(9Z,12Z)/18:4(6Z,9Z,12Z,15Z)/0:0) => Coenzyme A + TG(18:2(9Z,12Z)/18:4(6Z,9Z,12Z,15Z)/24:0); catalyst: Diacylglycerol O-acyltransferase 1 (Dgat1)

Linked pathways:
Glycolysis via Dihydroxyacetone phosphate

Proteins:
Diacylglycerol O-acyltransferase 1 (Dgat1, Q9Z2A7); Glycerol-3-phosphate acyltransferase 1, mitochondrial (Gpam, Q61586); Phosphatidate phosphatase LPIN1 (Lpin1, Q91ZP3); 1-acyl-sn-glycerol-3-phosphate acyltransferase beta (Agpat2, Q8K3K7); Glycerol-3-phosphate dehydrogenase [NAD(+)], cytoplasmic (Gpd1, P13707)

Metabolites:
Coenzyme A; DG(18:2(9Z,12Z)/18:4(6Z,9Z,12Z,15Z)/0:0); Dihydroxyacetone phosphate; Glycerol 3-phosphate; Hydrogen Ion; LPA(18:2(9Z,12Z)/0:0); Linoleoyl-CoA; NAD; NADH; PA(18:2(9Z,12Z)/18:4(6Z,9Z,12Z,15Z)); Phosphate; Stearidonoyl-CoA; TG(18:2(9Z,12Z)/18:4(6Z,9Z,12Z,15Z)/24:0); Tetracosanoyl-CoA; Water

References:
PMID 8944226, PMID 3027100, PMID 3755721, PMID 3015943, PMID 11792863, PMID 11138012, PMID 16141072